Glycolysis / Gluconeogenesis;Carbon fixation in an organism or community that the file does not name
Subsystem of NparisiiERTm1 (maureencarey/paradigm), a genome-scale metabolic model of an organism or community that the file does not name. It holds 3 reactions and 1 gene.
The model file names no subsystems; reactions are grouped by the subsystem or pathway that their identifiers have in BiGG, VMH, KEGG or MetaCyc, so a group may be only a fragment of its pathway.

- 3-Phospho-D-glyceroyl phosphate + ADP => 3-Phospho-D-glycerate + ATP in the cytoplasm. Phosphoglycerate kinase, chloroplast (EC 2.7.2.3), encoded by NEPG_00672.
- 3-Phospho-D-glyceroyl phosphate + ADP => 3-Phospho-D-glycerate + ATP in the cytoplasm. Phosphoglycerate kinase, mitochondrial (EC 2.7.2.3), encoded by NEPG_00672.
- 3-Phospho-D-glyceroyl phosphate + ADP => 3-Phospho-D-glycerate + ATP in the cytoplasm. Phosphoglycerate kinase, flagellar (EC 2.7.2.3), encoded by NEPG_00672.